Phenylalanine, tyrosine and tryptophan biosynthesis in Chlamydia trachomatis serovar G (strain G/9768)
Subsystem of Path2Models BMID000000142818, a genome-scale metabolic model of Chlamydia trachomatis serovar G (strain G/9768). It holds 17 reactions and 18 genes.
The model assigns no subsystems; reactions are grouped by the KEGG pathway of their KEGG reaction, so a group may be only a fragment of its pathway. Arrows are two-way because the pipeline did not curate directions.

- H2O + D-glyceraldehyde 3-phosphate + L-tryptophan zwitterion <-> L-serine + (1S,2R)-1-C-(indol-3-yl)glycerol 3-phosphate(2-) in the intracellular. L-serine hydro-lyase [adding 1-C-(indol-3-yl)glycerol 3-phosphate; L-tryptophan and glyceraldehyde-3-phosphate-forming] (EC 4.2.1.20), encoded by G9768_00875 or G9768_00880 or MetaCyc_GJU4_176_MONOMER.
- indole + D-glyceraldehyde 3-phosphate <-> (1S,2R)-1-C-(indol-3-yl)glycerol 3-phosphate(2-) in the intracellular. (1S,2R)-1-C-(indol-3-yl)glycerol 3-phosphate D-glyceraldehyde-3-phosphate-lyase (EC 4.1.2.8, 4.2.1.20), encoded by G9768_00880 or MetaCyc_GJU4_176_MONOMER.
- H(+) + 1-(2-carboxylatophenylamino)-1-deoxy-D-ribulose 5-phosphate(3-) <-> CO(2) + H2O + (1S,2R)-1-C-(indol-3-yl)glycerol 3-phosphate(2-) in the intracellular. 1-(2-Carboxyphenylamino)-1-deoxy-D-ribulose-5-phosphate carboxy-lyase(cyclizing) (EC 4.1.1.48), encoded by MetaCyc_GJU4_345_MONOMER.
- H2O + L-tryptophan zwitterion <-> indole + L-serine in the intracellular. L-serine hydro-lyase (adding indole; L-tryptophan-forming) (EC 4.2.1.122, 4.2.1.20), encoded by G9768_00875 or G9768_00880 or MetaCyc_GJU4_176_MONOMER.
- H2O + D-erythrose 4-phosphate(2-) + phosphoenolpyruvate <-> 7-phospho-2-dehydro-3-deoxy-D-arabino-heptonate + phosphate in the intracellular. Phosphoenolpyruvate:D-erythrose-4-phosphate C-(1-carboxyvinyl)transferase (phosphate hydrolysing, 2-carboxy-2-oxoethyl-forming) (EC 2.5.1.54, 4.1.2.15), encoded by G9768_01970 or MetaCyc_GJU4_403_MONOMER.
- (-)-3-dehydroquinate + phosphate <-> 7-phospho-2-dehydro-3-deoxy-D-arabino-heptonate in the intracellular. 2-Dehydro-3-deoxy-D-arabino-heptonate 7-phosphate phosphate-lyase (cyclyzing) (EC 4.2.3.4, 4.6.1.3), encoded by G9768_01910 or MetaCyc_GJU4_390_MONOMER.
- 3-phosphoshikimate + phosphoenolpyruvate <-> 5-O-(1-carboxylatovinyl)-3-phosphonatoshikimate + phosphate in the intracellular. Phosphoenolpyruvate:3-phosphoshikimate 5-O-(1-carboxyvinyl)-transferase (EC 2.5.1.19), encoded by G9768_01895 or MetaCyc_GJU4_387_MONOMER.
- chorismate(2-) + phosphate <-> 5-O-(1-carboxylatovinyl)-3-phosphonatoshikimate in the intracellular. 5-O-(1-Carboxyvinyl)-3-phosphoshikimate phosphate-lyase (chorismate-forming) (EC 4.2.3.5), encoded by G9768_01905 or MetaCyc_GJU4_389_MONOMER.
- H(+) + 3-phosphoshikimate + ADP <-> ATP + shikimate in the intracellular. ATP:shikimate 3-phosphotransferase (EC 2.7.1.71), encoded by G9768_01900 or MetaCyc_GJU4_388_MONOMER.
- H(+) + NADPH + 3-Dehydroshikimate <-> NADP(+) + shikimate in the intracellular. Shikimate:NADP+ 3-oxidoreductase (EC 1.1.1.25, 1.1.1.282), encoded by G9768_01915 or MetaCyc_GJU4_391_MONOMER.
- 3-Dehydroshikimate + pyrroloquinoline quinol(3-) <-> pyrroloquinoline quinone + shikimate in the intracellular. Shikimate:pyrroloquinoline-quinone 3-oxidoreductase (EC 1.1.5.8, 1.1.99.25), encoded by G9768_01915.
- H(+) + NADH(2-) + 3-Dehydroshikimate <-> shikimate + NAD(+) in the intracellular. shikimate:NAD+ 3-oxidoreductase (EC 1.1.1.-, 1.1.1.25, 1.1.1.282), encoded by G9768_01915.
- H2O + 3-Dehydroshikimate <-> (-)-3-dehydroquinate in the intracellular. 3-Dehydroquinate hydro-lyase (EC 4.2.1.10), encoded by G9768_01915 or MetaCyc_GJU4_391_MONOMER.
- anthranilate + 5-phosphoribosyl diphosphate <-> diphosphate(3-) + N-(5-phosphonato-beta-D-ribosyl)anthranilate in the intracellular. N-(5-Phospho-D-ribosyl)anthranilate:pyrophosphate phosphoribosyl-transferase (EC 2.4.2.18), no gene assigned.
- N-(5-phosphonato-beta-D-ribosyl)anthranilate <-> 1-(2-carboxylatophenylamino)-1-deoxy-D-ribulose 5-phosphate(3-) in the intracellular. N-(5-Phospho-beta-D-ribosyl)anthranilate ketol-isomerase (EC 5.3.1.24), encoded by G9768_01675 or MetaCyc_GJU4_345_MONOMER.
- 2-oxoglutarate + L-phenylalanine <-> keto-phenylpyruvate + L-glutamate in the intracellular. L-Phenylalanine:2-oxoglutarate aminotransferase (EC 2.6.1.1, 2.6.1.24, 2.6.1.42, 2.6.1.5, 2.6.1.57, 2.6.1.58, 2.6.1.60, 2.6.1.7, 2.6.1.9), encoded by MetaCyc_GJU4_672_MONOMER.
- H(+) + anthranilate + pyruvate + L-glutamate <-> chorismate(2-) + L-glutamine zwitterion in the intracellular. Chorismate pyruvate-lyase (amino-accepting) (EC 4.1.3.27), no gene assigned.

Genes: G9768_00875, G9768_00880, MetaCyc_GJU4_176_MONOMER, G9768_01970, MetaCyc_GJU4_403_MONOMER, G9768_01905, MetaCyc_GJU4_389_MONOMER, G9768_01675, MetaCyc_GJU4_345_MONOMER, G9768_01895, MetaCyc_GJU4_387_MONOMER, G9768_01900, MetaCyc_GJU4_388_MONOMER, G9768_01915, MetaCyc_GJU4_391_MONOMER, G9768_01910, MetaCyc_GJU4_390_MONOMER, MetaCyc_GJU4_672_MONOMER